One carbon pool by folate in Pyrolobus fumarii (strain DSM 11204 / 1A)
Subsystem of Path2Models BMID000000140676, a genome-scale metabolic model of Pyrolobus fumarii (strain DSM 11204 / 1A). It holds 18 reactions and 11 genes.
The model assigns no subsystems; reactions are grouped by the KEGG pathway of their KEGG reaction, so a group may be only a fragment of its pathway. Arrows are two-way because the pipeline did not curate directions.

1. 5,10-methylenetetrahydrofolate,NADPH:dUMP C-methyltransferase, EC 2.1.1.148
   H(+) + (6R)-5,10-methylenetetrahydrofolate + dUMP + NADPH <=> dTMP + NADP(+) + (6S)-5,6,7,8-tetrahydrofolate  (intracellular)
   Genes: PYRFU_RS04225 or MetaCyc_GHUY_885_MONOMER

2. 5,10-methylenetetrahydrofolate:NADP+ oxidoreductase, EC 1.5.1.5
   (6R)-5,10-methylenetetrahydrofolate + NADP(+) <=> (6R)-5,10-methenyltetrahydrofolate + NADPH  (intracellular)

3. R04326, EC 2.1.2.2
   H2O + N(1)-(5-phospho-D-ribosyl)glycinamide(1-) + (6R)-5,10-methenyltetrahydrofolate <=> 2 H(+) + N(2)-formyl-N(1)-(5-phospho-D-ribosyl)glycinamide(2-) + (6S)-5,6,7,8-tetrahydrofolate  (intracellular)
   Genes: purT

4. 10-Formyltetrahydrofolate:5'-phosphoribosylglycinamide formyltransferase, EC 2.1.2.2
   H(+) + N(2)-formyl-N(1)-(5-phospho-D-ribosyl)glycinamide(2-) + (6S)-5,6,7,8-tetrahydrofolate <=> 10-formyltetrahydrofolate(2-) + N(1)-(5-phospho-D-ribosyl)glycinamide(1-)  (intracellular)
   Genes: purT

5. 10-Formyltetrahydrofolate:5'-phosphoribosyl-5-amino-4-imidazolecarboxamide formyltransferase, EC 2.1.2.3
   10-formyltetrahydrofolate(2-) + 5-amino-1-(5-phospho-D-ribosyl)imidazole-4-carboxamide(2-) <=> 5-formamido-1-(5-phospho-D-ribosyl)imidazole-4-carboxamide(2-) + (6S)-5,6,7,8-tetrahydrofolate  (intracellular)
   Genes: PYRFU_RS01245 or PYRFU_RS04530 or purT

6. 5,10-Methylenetetrahydrofolate:glycine hydroxymethyltransferase, EC 2.1.2.1
   (6R)-5,10-methylenetetrahydrofolate + H2O + glycine <=> L-serine + (6S)-5,6,7,8-tetrahydrofolate  (intracellular)
   Genes: glyA or gcvT or MetaCyc_GHUY_1543_MONOMER

7. S-aminomethyldihydrolipoylprotein:(6S)-tetrahydrofolate aminomethyltransferase (ammonia-forming), EC 2.1.2.10
   NH4(+) + dihydrolipoylprotein + (6R)-5,10-methylenetetrahydrofolate <=> (6S)-5,6,7,8-tetrahydrofolate + S(8)-aminomethyldihydrolipoylprotein  (intracellular)
   Genes: gcvT or glyA

8. 5-Methyltetrahydrofolate:L-homocysteine S-methyltransferase, EC 2.1.1.13, 2.1.1.14
   L-methionine zwitterion + (6S)-5,6,7,8-tetrahydrofolate <=> homocysteine zwitterion + 5-methyltetrahydrofolate(2-)  (intracellular)
   Genes: PYRFU_RS01495 or PYRFU_RS09465

9. Trimethylsulfonium:tetrahydrofolate N-methyltransferase, EC 2.1.1.19
   H(+) + 5-methyltetrahydrofolate(2-) + dimethyl sulfide <=> trimethylsulfonium + (6S)-5,6,7,8-tetrahydrofolate  (intracellular)

10. 5,10-Methylenetetrahydrofolate:D-alanine 2-hydroxymethyltransferase, EC 2.1.2.7
   D-alanine zwitterion + (6R)-5,10-methylenetetrahydrofolate + H2O <=> 2-methylserine zwitterion + (6S)-5,6,7,8-tetrahydrofolate  (intracellular)
   Genes: gcvT or glyA

11. Formate:tetrahydrofolate ligase (ADP-forming), EC 3.5.4.9, 6.3.4.3
   ATP + formate + (6S)-5,6,7,8-tetrahydrofolate <=> 10-formyltetrahydrofolate(2-) + ADP + phosphate  (intracellular)
   Genes: purT

12. 10-Formyltetrahydrofolate amidohydrolase, EC 3.5.1.10
   H2O + 10-formyltetrahydrofolate(2-) <=> H(+) + formate + (6S)-5,6,7,8-tetrahydrofolate  (intracellular)

13. 5,10-Methenyltetrahydrofolate 5-hydrolase (decyclizing), EC 3.5.4.9, 6.3.4.3
   H2O + (6R)-5,10-methenyltetrahydrofolate <=> H(+) + 10-formyltetrahydrofolate(2-)  (intracellular)

14. 5-methyltetrahydrofolate:NAD+ oxidoreductase, EC 1.5.1.20
   H(+) + NADH(2-) + (6R)-5,10-methylenetetrahydrofolate <=> 5-methyltetrahydrofolate(2-) + NAD(+)  (intracellular)

15. 5-methyltetrahydrofolate:ferredoxin oxidoreductase, EC 1.5.7.1
   2 H(+) + 2 reduced ferredoxin + (6R)-5,10-methylenetetrahydrofolate <=> 2 oxidized ferredoxin + 5-methyltetrahydrofolate(2-)  (intracellular)

16. 5,10-methylenetetrahydrofolate:NAD+ oxidoreductase, EC 1.5.1.15, 1.5.1.5
   (6R)-5,10-methylenetetrahydrofolate + NAD(+) <=> NADH(2-) + (6R)-5,10-methenyltetrahydrofolate  (intracellular)

17. 5-Formyltetrahydrofolate cyclo-ligase (ADP-forming), EC 6.3.3.2
   H(+) + ATP + 5-Formyltetrahydrofolate <=> H(+) + (6R)-5,10-methenyltetrahydrofolate + ADP + phosphate  (intracellular)
   Genes: PYRFU_RS04655

18. S-Aminomethyldihydrolipoylprotein:(6S)-tetrahydrofolate aminomethyltransferase (ammonia-forming), EC 2.1.2.10
   H2O + (6R)-5,10-methenyltetrahydrofolate <=> H(+) + 5-Formyltetrahydrofolate  (intracellular)
   Genes: gcvT